AGORA2 Enterococcus faecalis TX0031: Thiamine metabolism
Organism: Enterococcus faecalis TX0031
11 reactions and 20 genes.

1. tRNA uracil 4-sulfurtransferase
   Adenylyl-[ThiS protein] + S-sulfanylcysteine-[IscS protein] + Nicotinamide adenine dinucleotide phosphate - reduced ⇌ AMP + HS-[IscS protein] + Nicotinamide adenine dinucleotide phosphate + Thiocarboxy-[ThiS protein]  (cytosol)
   Genes: 749499.3.59_15.peg

2. thiazole phosphate synthesis
   ATP + L-cysteine + 1-deoxy-D-xylulose 5-phosphate + L-tyrosine → 4-Hydroxy-benzyl alcohol + 4-Methyl-5-(2-phosphoethyl)-thiazole + L-alanine + AMP + Carbon dioxide + Water + proton + Diphosphate  (cytosol)
   Genes: unknown genes and (WP_002356959.1 or WP_002392352.1 or HMPREF9502_RS12725 or WP_002392780.1 or HMPREF9502_RS16180) and unknown genes

3. thiamine-phosphate diphosphorylase, EC 2.5.1.3
   2-Methyl-4-amino-5-hydroxymethylpyrimidine diphosphate + 4-Methyl-5-(2-phosphoethyl)-thiazole + proton → Diphosphate + Thiamin monophosphate  (cytosol)
   Genes: HMPREF9502_RS04335

4. thiamine-phosphate kinase, EC 2.7.4.16
   ATP + Thiamin monophosphate → ADP + Thiamine diphosphate  (cytosol)
   Genes: WP_002355777.1 or HMPREF9502_RS10495

5. Thiamine-phosphate diphosphorylase
   2-Methyl-4-amino-5-hydroxymethylpyrimidine diphosphate + 4-Methyl-5-[2-(phosphonooxy)ethyl]-1,3-thiazole-2-carboxylate + 2 proton ⇌ Carbon dioxide + Diphosphate + Thiamin monophosphate  (cytosol)
   Genes: 749499.3.233_5.peg

6. Thiamin Pyrophosphokinase (Ec 2.7.6.2)
   ATP + Thiamin → AMP + proton + Thiamine diphosphate  (cytosol)
   Genes: HMPREF9502_RS11660

7. thiamine kinase, EC 2.7.1.89
   ATP + Thiamin → ADP + proton + Thiamin monophosphate  (cytosol)
   Genes: WP_002356818.1

8. thiaminase, EC 3.5.99.2
   Water + Thiamin → 4-Amino-5-hydroxymethyl-2-methylpyrimidine + 4-Methyl-5-(2-hydroxyethyl)-thiazole + proton  (cytosol)
   Genes: HMPREF9502_RS04380 or (HMPREF9502_RS06445 or HMPREF9502_RS06520 or WP_002355352.1)

9. hydroxymethylpyrimidine kinase (ATP), EC 2.7.1.49
   4-Amino-5-hydroxymethyl-2-methylpyrimidine + ATP → 4-Amino-2-methyl-5-phosphomethylpyrimidine + ADP + proton  (cytosol)
   Genes: HMPREF9502_RS04340

10. phosphomethylpyrimidine kinase, EC 2.7.4.7
   4-Amino-2-methyl-5-phosphomethylpyrimidine + ATP → 2-Methyl-4-amino-5-hydroxymethylpyrimidine diphosphate + ADP  (cytosol)
   Genes: 749499.3.234_18.peg

11. hydroxyethylthiazole kinase, EC 2.7.1.50
   4-Methyl-5-(2-hydroxyethyl)-thiazole + ATP → 4-Methyl-5-(2-phosphoethyl)-thiazole + ADP + proton  (cytosol)
   Genes: HMPREF9502_RS04330 or WP_002393782.1

Genes: HMPREF9502_RS04330, WP_002393782.1, HMPREF9502_RS04340, 749499.3.234_18.peg, 749499.3.59_15.peg, WP_002356959.1, WP_002392352.1, HMPREF9502_RS12725, WP_002392780.1, HMPREF9502_RS16180, HMPREF9502_RS11660, WP_002356818.1, HMPREF9502_RS04380, HMPREF9502_RS06445, HMPREF9502_RS06520, WP_002355352.1, WP_002355777.1, HMPREF9502_RS10495, HMPREF9502_RS04335, 749499.3.233_5.peg